Lipopolysaccharide biosynthesis in Granulicella mallensis (strain ATCC BAA-1857 / DSM 23137 / MP5ACTX8)
Subsystem of Path2Models BMID000000140249, a genome-scale metabolic model of Granulicella mallensis (strain ATCC BAA-1857 / DSM 23137 / MP5ACTX8). It holds 17 reactions and 16 genes.
The model assigns no subsystems; reactions are grouped by the KEGG pathway of their KEGG reaction, so a group may be only a fragment of its pathway. Arrows are two-way because the pipeline did not curate directions.

1. D-glycero-beta-D-manno-heptose-7-phosphate aldose-ketose-isomerase, EC 5.3.1.28
   sedoheptulose 7-phosphate(2-) <-> D-glycero-beta-D-manno-heptose 7-phosphate  (intracellular)
   Genes: AciX8_3339

2. ATP:D-glycero-beta-D-manno-heptose 7-phosphate 1-phosphotransferase, EC 2.7.1.167
   H(+) + D-glycero-beta-D-manno-heptose 1,7-bisphosphate + ADP <-> D-glycero-beta-D-manno-heptose 7-phosphate + ATP  (intracellular)
   Genes: AciX8_1751

3. D-glycero-beta-D-manno-heptose 1,7-bisphosphate 7-phosphohydrolase, EC 3.1.3.82
   D-glycero-beta-D-manno-heptose 1,7-bisphosphate + H2O <-> D-glycero-beta-D-manno-heptose 1-phosphate + phosphate  (intracellular)
   Genes: AciX8_4134

4. ATP:D-glycero-beta-D-manno-heptose 1-phosphate adenylyltransferase, EC 2.7.7.70
   H(+) + D-glycero-beta-D-manno-heptose 1-phosphate + ATP <-> diphosphate(3-) + ADP-D-glycero-D-manno-heptose(2-)  (intracellular)
   Genes: AciX8_1751

5. CTP:3-deoxy-D-manno-octulosonate cytidylyltransferase, EC 2.7.7.38
   H(+) + diphosphate(3-) + CMP-3-deoxy-D-manno-octulosonate <-> CTP(3-) + 3-deoxy-D-manno-octulosonate  (intracellular)
   Genes: AciX8_2108

6. 3-Deoxy-D-manno-octulosonate-8-phosphate 8-phosphohydrolase, EC 3.1.3.45
   phosphate + 3-deoxy-D-manno-octulosonate <-> 8-phosphonato-3-deoxy-D-manno-oct-2-ulosonate(3-) + H2O  (intracellular)
   Genes: AciX8_2355 or AciX8_3330 or AciX8_4333

7. phosphoenolpyruvate:D-arabinose-5-phosphate C-(1-carboxyvinyl)transferase (phosphate-hydrolysing, 2-carboxy-2-oxoethyl-forming), EC 2.5.1.55, 4.1.2.16
   D-arabinose 5-phosphate + H2O + phosphoenolpyruvate <-> 8-phosphonato-3-deoxy-D-manno-oct-2-ulosonate(3-) + phosphate  (intracellular)
   Genes: AciX8_4603

8. R05146, EC 2.3.1.-
   (KDO)2-(lauroyl)-lipid IVA + holo-[acyl-carrier protein] <-> a dodecanoyl-[acp] + (KDO)2-lipid IVA  (intracellular)
   Genes: AciX8_3399

9. CMP-3-deoxy-D-manno-oct-2-ulosonate:(KDO)-lipid IVA 3-deoxy-D-manno-oct-2-ulosonate transferase, EC 2.4.99.13
   H(+) + CMP + (KDO)2-lipid IVA <-> (KDO)-lipid IVA + CMP-3-deoxy-D-manno-octulosonate  (intracellular)
   Genes: AciX8_0514

10. CMP-3-deoxy-D-manno-oct-2-ulosonate:lipid IVA 3-deoxy-D-manno-oct-2-ulosonate transferase, EC 2.4.99.12
   H(+) + (KDO)-lipid IVA + CMP <-> lipid IVA(4-) + CMP-3-deoxy-D-manno-octulosonate  (intracellular)
   Genes: AciX8_0514

11. ATP:2,3,2',3'-tetrakis(3-hydroxytetradecanoyl)-D-glucosaminyl-beta-D-1,6-glucosaminyl-alpha-phosphate 4-O'-phosphotransferase, EC 2.7.1.130
   H(+) + lipid IVA(4-) + ADP <-> lipid A disaccharide + ATP  (intracellular)
   Genes: AciX8_0515

12. UDP-2,3-bis(3-hydroxytetradecanoyl)glucosamine:2,3-bis-(3-hydroxytetradecanoyl)-alpha-D-glucosaminyl-1-phosphate 2,3-bis(3-hydroxytetradecanoyl)-glucosaminyltransferase, EC 2.4.1.182
   H(+) + lipid A disaccharide + UDP <-> UDP-2,3-bis(3-hydroxytetradecanoyl)-D-glucosamine(2-) + lipid X(2-)  (intracellular)
   Genes: AciX8_1623

13. (3R)-3-hydroxymyristoyl-[acyl-carrier protein]:UDP-3-O-[(3R)-3-hydroxymyristoyl]-alpha-D-glucosamine N-acetyltransferase, EC 2.3.1.191
   UDP-2,3-bis(3-hydroxytetradecanoyl)-D-glucosamine(2-) + holo-[acyl-carrier protein] <-> (3R)-3-Hydroxytetradecanoyl-[acyl-carrier protein] + UDP-3-O-[(3R)-3-hydroxytetradecanoyl]-D-glucosamine(1-)  (intracellular)
   Genes: AciX8_2419 or AciX8_3398

14. (R)-3-Hydroxytetradecanoly-[acyl-carrier-protein]:UDP-N-acetyl-glucosamine 3-O-(3-hydroxytetradecanoyl)transferase, EC 2.3.1.129
   UDP-3-O-[(3R)-3-hydroxytetradecanoyl]-N-acetyl-alpha-D-glucosamine + holo-[acyl-carrier protein] <-> (3R)-3-Hydroxytetradecanoyl-[acyl-carrier protein] + UDP-N-acetyl-alpha-D-glucosamine(2-)  (intracellular)
   Genes: AciX8_0367

15. UDP-3-O-[(3R)-3-hydroxymyristoyl]-N-acetylglucosamine amidohydrolase, EC 3.5.1.108
   H2O + UDP-3-O-[(3R)-3-hydroxytetradecanoyl]-N-acetyl-alpha-D-glucosamine <-> UDP-3-O-[(3R)-3-hydroxytetradecanoyl]-D-glucosamine(1-) + acetate  (intracellular)
   Genes: AciX8_0040

16. D-glycero-alpha-D-manno-heptose 1,7-bisphosphate 7-phosphohydrolase, EC 3.1.3.83
   H2O + D-glycero-alpha-D-manno-heptose 1,7-bisphosphate <-> D-glycero-alpha-D-manno-heptose 1-phosphate + phosphate  (intracellular)
   Genes: AciX8_4134

17. D-glycero-alpha-D-manno-heptose 7-phosphate aldose-ketose-isomerase, EC 5.3.1.28
   sedoheptulose 7-phosphate(2-) <-> D-glycero-alpha-D-manno-heptose 7-phosphate  (intracellular)
   Genes: AciX8_3339

Genes: AciX8_2108, AciX8_2355, AciX8_3330, AciX8_4333, AciX8_0515, AciX8_1623, AciX8_3339, AciX8_4134, AciX8_1751, AciX8_3399, AciX8_0514, AciX8_4603, AciX8_2419, AciX8_3398, AciX8_0040, AciX8_0367